model_Enovogranatense_root (Grupo-de-Diseno-de-Productos-y-Procesos/GEMs-E.-novogranatense): Arginine and proline metabolism
Organism: an organism or community that the file does not name
23 reactions and 15 genes.
The model file names no subsystems; reactions are grouped by the subsystem or pathway that their identifiers have in BiGG, VMH, KEGG or MetaCyc, so a group may be only a fragment of its pathway.

1. ATP:L-glutamate 5-phosphotransferase (rxn00179_c0), EC 2.7.2.11
   ATP + L-Glutamate <-> ADP + L-Glutamyl 5-phosphate  (cytosol)
   Genes: KAJ8747353.1 or KAJ8765868.1

2. L-Glutamate-5-semialdehyde:NADP+ 5-oxidoreductase (phosphorylationg) (rxn02373_c0), EC 1.2.1.41
   NADP + Phosphate + L-Glutamate5-semialdehyde <-> NADPH + H+ + L-Glutamyl 5-phosphate  (cytosol)
   Genes: KAJ8747353.1 or KAJ8765868.1

3. L-Arginine amidinohydrolase (rxn00394_d0), EC 3.5.3.1
   H2O + L-Arginine <-> Ornithine + Urea  (d0)
   Genes: KAJ8748980.1

4. Carbamoyl-phosphate:L-ornithine carbamoyltransferase (rxn01019_d0), EC 2.1.3.3
   Ornithine + Carbamoylphosphate <-> Phosphate + H+ + Citrulline  (d0)
   Genes: KAJ8762378.1

5. N2-Acetyl-L-ornithine:L-glutamate N-acetyltransferase (rxn01636_d0), EC 2.3.1.35
   L-Glutamate + N-Acetylornithine <-> Ornithine + N-Acetyl-L-glutamate  (d0)
   Genes: KAJ8753982.1

6. Acetyl-CoA:L-glutamate N-acetyltransferase (rxn00192_d0), EC 2.3.1.1
   Acetyl-CoA + L-Glutamate <-> CoA + H+ + N-Acetyl-L-glutamate  (d0)
   Genes: KAJ8765680.1

7. ATP:N-acetyl-L-glutamate 5-phosphotransferase (rxn01917_d0), EC 2.7.2.8
   ATP + N-Acetyl-L-glutamate <-> ADP + n-acetylglutamyl-phosphate  (d0)
   Genes: KAJ8759279.1

8. N-Acetyl-L-glutamate-5-semialdehyde:NADP+ 5-oxidoreductase (rxn02465_d0), EC 1.2.1.38
   NADP + Phosphate + 2-Acetamido-5-oxopentanoate <-> NADPH + H+ + n-acetylglutamyl-phosphate  (d0)
   Genes: KAJ8766645.1

9. L-Arginine amidinohydrolase (rxn00394_m0), EC 3.5.3.1
   H2O + L-Arginine <-> Ornithine + Urea  (m0)
   Genes: KAJ8748980.1

10. L-Ornithine:2-oxo-acid aminotransferase (rxn20496_m0), EC 2.6.1.13
   2-Oxoglutarate + Ornithine <-> L-Glutamate + L-Glutamate5-semialdehyde  (m0)
   Genes: KAJ8762062.1

11. L-glutamate 5-semialdehyde dehydratase (spontaneous) (rxn02374_m0)
   L-Glutamate5-semialdehyde <-> H2O + H+ + 1-Pyrroline-5-carboxylate  (m0)

12. N2-Acetyl-L-ornithine amidohydrolase (rxn00469_c0), EC 3.5.1.16, 3.5.1.14
   H2O + N-Acetylornithine <-> Acetate + Ornithine  (cytosol)
   Genes: KAJ8754342.1 or KAJ8762820.1 or KAJ8767016.1

13. L-Proline:NAD+ 5-oxidoreductase (rxn00929_c0), EC 1.5.1.2
   NAD + L-Proline <-> NADH + 2 H+ + 1-Pyrroline-5-carboxylate  (cytosol)
   Genes: KAJ8760033.1

14. L-Proline:NADP+ 5-oxidoreductase (rxn00931_c0), EC 1.5.1.2
   NADP + L-Proline <-> NADPH + 2 H+ + 1-Pyrroline-5-carboxylate  (cytosol)
   Genes: KAJ8760033.1

15. L-glutamate 5-semialdehyde dehydratase (spontaneous) (rxn02374_c0)
   L-Glutamate5-semialdehyde <-> H2O + H+ + 1-Pyrroline-5-carboxylate  (cytosol)

16. L-Proline:NAD+ 5-oxidoreductase (rxn00929_d0), EC 1.5.1.2
   NAD + L-Proline <-> NADH + 2 H+ + 1-Pyrroline-5-carboxylate  (d0)
   Genes: KAJ8760033.1

17. L-Proline:NADP+ 5-oxidoreductase (rxn00931_d0), EC 1.5.1.2
   NADP + L-Proline <-> NADPH + 2 H+ + 1-Pyrroline-5-carboxylate  (d0)
   Genes: KAJ8760033.1

18. L-glutamate 5-semialdehyde dehydratase (spontaneous) (rxn02374_d0)
   L-Glutamate5-semialdehyde <-> H2O + H+ + 1-Pyrroline-5-carboxylate  (d0)

19. N2-Acetyl-L-ornithine:2-oxoglutarate aminotransferase (rxn01637_d0), EC 2.6.1.11
   2-Oxoglutarate + N-Acetylornithine <-> L-Glutamate + 2-Acetamido-5-oxopentanoate  (d0)
   Genes: KAJ8755513.1 or KAJ8774204.1

20. ATP:L-glutamate 5-phosphotransferase (rxn00179_d0), EC 2.7.2.11
   ATP + L-Glutamate <-> ADP + L-Glutamyl 5-phosphate  (d0)
   Genes: KAJ8747353.1 or KAJ8765868.1

21. L-Glutamate-5-semialdehyde:NADP+ 5-oxidoreductase (phosphorylationg) (rxn02373_d0), EC 1.2.1.41
   NADP + Phosphate + L-Glutamate5-semialdehyde <-> NADPH + H+ + L-Glutamyl 5-phosphate  (d0)
   Genes: KAJ8747353.1 or KAJ8765868.1

22. L-glutamate 5-semialdehyde dehydratase (spontaneous) (rxn02374_v0)
   L-Glutamate5-semialdehyde <-> H2O + H+ + 1-Pyrroline-5-carboxylate  (v0)

23. L-glutamate 5-semialdehyde dehydratase (spontaneous) (rxn02374_x0)
   L-Glutamate5-semialdehyde <-> H2O + H+ + 1-Pyrroline-5-carboxylate  (compartment x0)

Genes: KAJ8747353.1, KAJ8765868.1, KAJ8765680.1, KAJ8748980.1, KAJ8754342.1, KAJ8762820.1, KAJ8767016.1, KAJ8760033.1, KAJ8762378.1, KAJ8753982.1, KAJ8755513.1, KAJ8774204.1, KAJ8759279.1, KAJ8766645.1, KAJ8762062.1